One subsystem of KBase model GCF_000024605.1, a genome-scale metabolic model of Ammonifex degensii KC4: 9 reactions and 5 genes.
The model file names no subsystems; reactions are grouped by the subsystem or pathway that their identifiers have in BiGG, VMH, KEGG or MetaCyc, so a group may be only a fragment of its pathway.

- D-Ribulose5-phosphate -> Formate + H+ + 3-4-dihydroxy-2-butanone4-phosphate in the cytosol. D-ribulose 5-phosphate formate-lyase (L-3,4-dihydroxybutan-2-one 4-phosphate-forming) (EC 4.1.99.12), encoded by ADEG_RS10005.
- 4--1-D-Ribitylamino-5-aminouracil + 3-4-dihydroxy-2-butanone4-phosphate <-> 2 H2O + Phosphate + H+ + 6-7-Dimethyl-8--1-D-ribityllumazine in the cytosol. 5-amino-6-(D-ribitylamino)uracil butanedionetransferase (EC 2.5.1.78), encoded by ADEG_RS10000.
- H+ + 2 6-7-Dimethyl-8--1-D-ribityllumazine -> Riboflavin + 4--1-D-Ribitylamino-5-aminouracil in the cytosol. 6,7-Dimethyl-8-(1-D-ribityl)lumazine:6,7-dimethyl-8-(1-D-ribityl)lumazine 2,3-butanediyltransferase (EC 2.5.1.9), encoded by ADEG_RS10010.
- ATP + Riboflavin <-> ADP + FMN + H+ in the cytosol. ATP:riboflavin 5'-phosphotransferase (EC 2.7.1.26), encoded by ADEG_RS08360.
- ATP + FMN -> PPi + FAD in the cytosol. ATP:FMN adenylyltransferase (EC 2.7.7.2), encoded by ADEG_RS08360.
- 3 H2O + GTP -> PPi + Formate + 3 H+ + 2,5-Diamino-6-(5'-phosphoribosylamino)-4-pyrimidineone in the cytosol. GTP 7,8-8,9-dihydrolase (diphosphate-forming) (EC 3.5.4.25), encoded by ADEG_RS10005.
- H2O + H+ + 2,5-Diamino-6-(5'-phosphoribosylamino)-4-pyrimidineone -> NH3 + 5-Amino-6--5-phosphoribosylaminouracil in the cytosol. 2,5-Diamino-6-hydroxy-4-(5-phosphoribosylamino)-pyrimidine 2-aminohydrolase (EC 3.5.4.26), encoded by ADEG_RS10015.
- NADP + 5-Amino-6--5-phosphoribitylaminouracil <-> NADPH + H+ + 5-Amino-6--5-phosphoribosylaminouracil in the cytosol. 5-amino-6-(5-phosphoribitylamino)uracil:NADP+ 1'-oxidoreductase (EC 1.1.1.193), encoded by ADEG_RS10015.
- H2O + 5-Amino-6--5-phosphoribitylaminouracil -> Phosphate + 4--1-D-Ribitylamino-5-aminouracil in the cytosol. pyrimidine phosphatase (EC 3.1.3.-, 3.1.3.104), no gene assigned.

Subsystem: Riboflavin metabolism